Pathway: Metabolic pathways - Photobacterium atrarenae (part 4 of 9)
KEGG pathway pate01100
Organism: Photobacterium atrarenae (Prokaryotes > Bacteria > other Gammaproteobacteria > Photobacterium)
The steps and any description are KEGG's general ones. This genome's genes are matched to them by orthology.
Only part of this genome's gene assignments is listed here.

Biotin biosynthesis, pimeloyl-ACP/CoA => biotin (module M00123, complete in this genome):
1. Pimeloyl-[acyl-carrier protein] <=> 8-Amino-7-oxononanoate. Pimeloyl-[acyl-carrier protein] + L-Alanine <=> 8-Amino-7-oxononanoate + Acyl-carrier protein + CO2 (R10124, EC 2.3.1.47). Catalysed by 8-amino-7-oxononanoate synthase: bioF (NNL38_05880).
2. New starting compound: Pimeloyl-CoA <=> 8-Amino-7-oxononanoate. Pimeloyl-CoA + L-Alanine <=> 8-Amino-7-oxononanoate + CoA + CO2 (R03210, EC 2.3.1.47). Catalysed by 8-amino-7-oxononanoate synthase: bioF.
3. 8-Amino-7-oxononanoate <=> 7,8-Diaminononanoate. S-Adenosyl-L-methionine + 8-Amino-7-oxononanoate <=> S-Adenosyl-4-methylthio-2-oxobutanoate + 7,8-Diaminononanoate (R03231, EC 2.6.1.62). Catalysed by adenosylmethionine---8-amino-7-oxononanoate aminotransferase: bioA (NNL38_05870).
4. 7,8-Diaminononanoate <=> Dethiobiotin. ATP + 7,8-Diaminononanoate + CO2 <=> ADP + Orthophosphate + Dethiobiotin (R03182, EC 6.3.3.3). Catalysed by dethiobiotin synthetase: bioD (NNL38_05890).
5. Dethiobiotin <=> Biotin. Dethiobiotin + Sulfur donor + 2 S-Adenosyl-L-methionine + 2 e- + 2 H+ <=> Biotin + 2 L-Methionine + 2 5'-Deoxyadenosine (R01078, EC 2.8.1.6). Catalysed by biotin synthase: bioB (NNL38_05875).

Molybdenum cofactor biosynthesis, GTP => molybdenum cofactor (module M00880, complete in this genome):
1. GTP <=> (8S)-3',8-Cyclo-7,8-dihydroguanosine 5'-triphosphate. GTP + S-Adenosyl-L-methionine + Reduced acceptor <=> (8S)-3',8-Cyclo-7,8-dihydroguanosine 5'-triphosphate + 5'-Deoxyadenosine + L-Methionine + Acceptor (R09394, EC 4.1.99.22). Catalysed by GTP 3',8-cyclase: moaA (NNL38_10845).
2. (8S)-3',8-Cyclo-7,8-dihydroguanosine 5'-triphosphate <=> Precursor Z. (8S)-3',8-Cyclo-7,8-dihydroguanosine 5'-triphosphate + H2O <=> Precursor Z + Diphosphate (R11372, EC 4.6.1.17). Catalysed by cyclic pyranopterin monophosphate synthase: moaC (NNL38_10840).
3. Precursor Z <=> Molybdopterin. Precursor Z + 2 Thiocarboxy-[sulfur-carrier protein] <=> Molybdopterin + 2 Sulfur-carrier protein (R09395, EC 2.8.1.12). Catalysed by molybdopterin synthase catalytic subunit: moaE (NNL38_10830).
4. Molybdopterin <=> Adenylated molybdopterin. ATP + Molybdopterin <=> Diphosphate + Adenylated molybdopterin (R09726, EC 2.7.7.75). Catalysed by molybdopterin adenylyltransferase: mog (NNL38_17660).
5. Adenylated molybdopterin <=> Molybdoenzyme molybdenum cofactor. Adenylated molybdopterin + Molybdate <=> Molybdoenzyme molybdenum cofactor + AMP + H2O (R09735, EC 2.10.1.1). Catalysed by molybdopterin molybdotransferase: moeA (NNL38_09025).

Adenine ribonucleotide biosynthesis, IMP => ADP,ATP (module M00049, complete in this genome):
1. IMP <=> N6-(1,2-Dicarboxyethyl)-AMP. GTP + IMP + L-Aspartate <=> GDP + Orthophosphate + N6-(1,2-Dicarboxyethyl)-AMP (R01135, EC 6.3.4.4). Catalysed by adenylosuccinate synthase: NNL38_14665.
2. N6-(1,2-Dicarboxyethyl)-AMP <=> AMP. N6-(1,2-Dicarboxyethyl)-AMP <=> Fumarate + AMP (R01083, EC 4.3.2.2). Catalysed by adenylosuccinate lyase: purB.
3. AMP <=> ADP. ATP + AMP <=> 2 ADP (R00127, EC 2.7.4.3). Catalysed by adenylate kinase: adk (NNL38_04335).
4. ADP <=> ATP. ATP + NDP <=> ADP + Nucleoside triphosphate (R00331, EC 2.7.4.6). Catalysed by nucleoside-diphosphate kinase: ndk.

CMP-KDO biosynthesis, ribulose-5P => CMP-KDO (module M00063, complete in this genome):
1. D-Ribulose 5-phosphate <=> D-Arabinose 5-phosphate. D-Arabinose 5-phosphate <=> D-Ribulose 5-phosphate (R01530, EC 5.3.1.13). Catalysed by arabinose-5-phosphate isomerase: NNL38_01635.
2. D-Arabinose 5-phosphate <=> 3-Deoxy-D-manno-octulosonate 8-phosphate. 3-Deoxy-D-manno-octulosonate 8-phosphate + Orthophosphate <=> Phosphoenolpyruvate + D-Arabinose 5-phosphate + H2O (R03254, EC 2.5.1.55). Catalysed by 2-dehydro-3-deoxyphosphooctonate aldolase (KDO 8-P synthase): kdsA (NNL38_03630).
3. 3-Deoxy-D-manno-octulosonate 8-phosphate <=> 3-Deoxy-D-manno-octulosonate. 3-Deoxy-D-manno-octulosonate 8-phosphate + H2O <=> 3-Deoxy-D-manno-octulosonate + Orthophosphate (R03350, EC 3.1.3.45). Catalysed by 3-deoxy-D-manno-octulosonate 8-phosphate phosphatase (KDO 8-P phosphatase): kdsC (NNL38_01630).
4. 3-Deoxy-D-manno-octulosonate <=> CMP-3-deoxy-D-manno-octulosonate. CTP + 3-Deoxy-D-manno-octulosonate <=> Diphosphate + CMP-3-deoxy-D-manno-octulosonate (R03351, EC 2.7.7.38). Catalysed by 3-deoxy-manno-octulosonate cytidylyltransferase (CMP-KDO synthetase): kdsB (NNL38_05670).

C1-unit interconversion, prokaryotes (module M00140, complete in this genome):
1. Tetrahydrofolate <=> 5,10-Methylenetetrahydrofolate. 5,10-Methylenetetrahydrofolate + Glycine + H2O <=> Tetrahydrofolate + L-Serine (R00945, EC 2.1.2.1). Catalysed by glycine hydroxymethyltransferase: NNL38_12375, NNL38_18175, NNL38_23245.
2. 5,10-Methylenetetrahydrofolate <=> 5,10-Methenyltetrahydrofolate. 5,10-Methylenetetrahydrofolate + NADP+ <=> 5,10-Methenyltetrahydrofolate + NADPH (R01220, EC 1.5.1.5). Catalysed by methylenetetrahydrofolate dehydrogenase (NADP+) / methenyltetrahydrofolate cyclohydrolase: folD (NNL38_11355).
3. 5,10-Methenyltetrahydrofolate <=> 10-Formyltetrahydrofolate. 5,10-Methenyltetrahydrofolate + H2O <=> 10-Formyltetrahydrofolate + H+ (R01655, EC 3.5.4.9). Catalysed by methylenetetrahydrofolate dehydrogenase (NADP+) / methenyltetrahydrofolate cyclohydrolase: folD.
4. 10-Formyltetrahydrofolate <=> Tetrahydrofolate. Tetrahydrofolate + Formate + ATP <=> ADP + Orthophosphate + 10-Formyltetrahydrofolate (R00943, EC 6.3.4.3). Catalysed by formate--tetrahydrofolate ligase: NNL38_21060.

Histidine degradation, histidine => N-formiminoglutamate => glutamate (module M00045, complete in this genome):
1. L-Histidine <=> Urocanate. L-Histidine <=> Urocanate + Ammonia (R01168, EC 4.3.1.3). Catalysed by histidine ammonia-lyase: hutH (NNL38_09325), NNL38_20415.
2. Urocanate <=> 4-Imidazolone-5-propanoate. 4-Imidazolone-5-propanoate <=> Urocanate + H2O (R02914, EC 4.2.1.49). Catalysed by urocanate hydratase: NNL38_09320.
3. 4-Imidazolone-5-propanoate <=> N-Formimino-L-glutamate. 4-Imidazolone-5-propanoate + H2O <=> N-Formimino-L-glutamate (R02288, EC 3.5.2.7). Catalysed by imidazolonepropionase: hutI (NNL38_09310).
4. N-Formimino-L-glutamate <=> N-Formyl-L-glutamate. Reaction R02286.
5. N-Formyl-L-glutamate <=> L-Glutamate. Reaction R00525.
Alternative to steps 4-5: N-Formimino-L-glutamate <=> L-Glutamate. N-Formimino-L-glutamate + H2O <=> L-Glutamate + Formamide (R02285, EC 3.5.3.8). Catalysed by formiminoglutamase: hutG (NNL38_09315).

Assimilatory sulfate reduction, sulfate => H2S (module M00176, complete in this genome):
1. Sulfate <=> Adenylyl sulfate. ATP + Sulfate <=> Diphosphate + Adenylyl sulfate (R00529, EC 2.7.7.4). Catalysed by sulfate adenylyltransferase subunit 1: cysN (NNL38_14365); sulfate adenylyltransferase subunit 2: cysD (NNL38_14370).
2. Adenylyl sulfate <=> 3'-Phosphoadenylyl sulfate. ATP + Adenylyl sulfate <=> ADP + 3'-Phosphoadenylyl sulfate (R00509, EC 2.7.1.25). Catalysed by adenylylsulfate kinase: cysC (NNL38_14355).
3. 3'-Phosphoadenylyl sulfate <=> Sulfite. Thioredoxin + 3'-Phosphoadenylyl sulfate <=> Thioredoxin disulfide + Sulfite + Adenosine 3',5'-bisphosphate (R02021, EC 1.8.4.8). Catalysed by phosphoadenosine phosphosulfate reductase: NNL38_14410.
4. Sulfite <=> Hydrogen sulfide. Hydrogen sulfide + 3 NADP+ + 3 H2O <=> Sulfite + 3 NADPH + 3 H+ (R00858, EC 1.8.1.2). Catalysed by sulfite reductase (NADPH) flavoprotein alpha-component: NNL38_14420; sulfite reductase (NADPH) hemoprotein beta-component: cysI (NNL38_14415), cysI (NNL38_22645).

Glycine cleavage system (module M00621, complete in this genome):
1. Glycine + Lipoylprotein <=> [Protein]-S8-aminomethyldihydrolipoyllysine + CO2 (R03425, EC 1.4.4.2). Catalysed by glycine cleavage system P protein (glycine dehydrogenase): gcvP (NNL38_23235).
2. [Protein]-S8-aminomethyldihydrolipoyllysine + Tetrahydrofolate <=> Dihydrolipoylprotein + 5,10-Methylenetetrahydrofolate + Ammonia (R04125, EC 2.1.2.10). Catalysed by glycine cleavage system T protein (aminomethyltransferase): gcvT (NNL38_23255).
3. Dihydrolipoylprotein <=> Lipoylprotein. Dihydrolipoylprotein + NAD+ <=> Lipoylprotein + NADH + H+ (R03815, EC 1.8.1.4). Catalysed by dihydrolipoyl dehydrogenase: NNL38_01065, lpdA.
4. From the substrate of step 2: Glycine + Tetrahydrofolate <=> Ammonia + 5,10-Methylenetetrahydrofolate. Glycine + Tetrahydrofolate + NAD+ <=> 5,10-Methylenetetrahydrofolate + Ammonia + CO2 + NADH + H+ (R01221, EC 1.4.1.27). Catalysed by glycine cleavage system P protein (glycine dehydrogenase): gcvP; dihydrolipoyl dehydrogenase: NNL38_01065, lpdA; glycine cleavage system T protein (aminomethyltransferase): gcvT; glycine cleavage system H protein: gcvH (NNL38_02350), gcvH (NNL38_23240).

Dissimilatory nitrate reduction, nitrate => ammonia (module M00530, complete in this genome):
1. Nitrate <=> Nitrite. Nitrite + Acceptor + H2O <=> Nitrate + Reduced acceptor (R00798, EC 1.7.99.-). Catalysed by assimilatory nitrate reductase catalytic subunit: NNL38_05020; nitrate reductase (cytochrome): napA (NNL38_09095), napA (NNL38_12100); nitrate reductase (cytochrome), electron transfer subunit: NNL38_12095. Alternatively: 2 Ferrocytochrome + Nitrate <=> 2 Ferricytochrome + Nitrite + H2O (R03071, EC 1.9.6.1). Catalysed by nitrate reductase (cytochrome): napA.
2. Nitrite <=> Ammonia. Ammonia + 3 NAD+ + 2 H2O <=> Nitrite + 3 NADH + 3 H+ (R00787, EC 1.7.1.15). Catalysed by nitrite reductase (NADH) large subunit: nirB (NNL38_05030); nitrite reductase (NADH) small subunit: nirD (NNL38_05035). Alternatively: Ammonia + 2 H2O + 6 Ferricytochrome c <=> Nitrite + 6 Ferrocytochrome c + 6 H+ (R05712, EC 1.7.2.2). Catalysed by nitrite reductase (cytochrome c-552): nrfA (NNL38_10050).

Leucine biosynthesis, 2-oxoisovalerate => 2-oxoisocaproate (module M00432, complete in this genome):
1. 3-Methyl-2-oxobutanoic acid + Acetyl-CoA <=> alpha-Isopropylmalate. alpha-Isopropylmalate + CoA <=> Acetyl-CoA + 3-Methyl-2-oxobutanoic acid + H2O (R01213, EC 2.3.3.13). Catalysed by 2-isopropylmalate synthase: leuA (NNL38_14065).
2. alpha-Isopropylmalate => (2R,3S)-3-Isopropylmalate. alpha-Isopropylmalate <=> 2-Isopropylmaleate + H2O (R03968, EC 4.2.1.33). Catalysed by 3-isopropylmalate/(R)-2-methylmalate dehydratase large subunit: leuC (NNL38_14075); 3-isopropylmalate/(R)-2-methylmalate dehydratase small subunit: leuD (NNL38_14080). Then: (2R,3S)-3-Isopropylmalate <=> 2-Isopropylmaleate + H2O (R04001, EC 4.2.1.33). Catalysed by 3-isopropylmalate/(R)-2-methylmalate dehydratase large subunit: leuC; 3-isopropylmalate/(R)-2-methylmalate dehydratase small subunit: leuD.
3. (2R,3S)-3-Isopropylmalate <=> 4-Methyl-2-oxopentanoate. (2R,3S)-3-Isopropylmalate + NAD+ <=> (2S)-2-Isopropyl-3-oxosuccinate + NADH + H+ (R04426, EC 1.1.1.85). Catalysed by 3-isopropylmalate dehydrogenase: leuB (NNL38_14070). Then: 4-Methyl-2-oxopentanoate + CO2 <=> (2S)-2-Isopropyl-3-oxosuccinate (R01652). Non-enzymatic.

Fatty acid biosynthesis, initiation (module M00082, complete in this genome):
1. Acetyl-CoA <=> Malonyl-CoA. ATP + Acetyl-CoA + HCO3- <=> ADP + Orthophosphate + Malonyl-CoA (R00742, EC 6.4.1.2). Catalysed by acetyl-CoA carboxylase, biotin carboxylase subunit: accC (NNL38_14970); acetyl-CoA carboxylase carboxyl transferase subunit alpha: accA (NNL38_03080); acetyl-CoA carboxylase carboxyl transferase subunit beta: accD (NNL38_11410); acetyl-CoA carboxylase biotin carboxyl carrier protein: accB (NNL38_14965).
2. Malonyl-CoA <=> Malonyl-[acyl-carrier protein]. Malonyl-CoA + Acyl-carrier protein <=> CoA + Malonyl-[acyl-carrier protein] (R01626, EC 2.3.1.39). Catalysed by [acyl-carrier-protein] S-malonyltransferase: fabD (NNL38_10530).
3. From the substrate of step 1: Acetyl-CoA <=> Acetyl-[acyl-carrier protein]. Reaction R01624.
4. Acetyl-[acyl-carrier protein] + Malonyl-[acyl-carrier protein] <=> Acetoacetyl-[acp]. Reaction R04355 (fabB, NNL38_17675, fabF), as in step 1 of module M00083.
Alternative to steps 3-4: Acetyl-CoA + Malonyl-[acyl-carrier protein] <=> Acetoacetyl-[acp]. Acetyl-CoA + Malonyl-[acyl-carrier protein] <=> Acetoacetyl-[acp] + CoA + CO2 (R10707, EC 2.3.1.180). Catalysed by 3-oxoacyl-[acyl-carrier-protein] synthase III: NNL38_07465, NNL38_10535; acetoacetyl-[acyl-carrier protein] synthase: NNL38_23405.

Glycogen biosynthesis, glucose-1P => glycogen/starch (module M00854, complete in this genome):
1. D-Glucose 1-phosphate <=> UDP-glucose. UTP + D-Glucose 1-phosphate <=> Diphosphate + UDP-glucose (R00289, EC 2.7.7.9). Catalysed by UTP--glucose-1-phosphate uridylyltransferase: galU (NNL38_11360), galU (NNL38_11555), galU (NNL38_18000).
2. UDP-glucose <=> Amylose. Reaction R00292.
3. From the substrate of step 1: D-Glucose 1-phosphate <=> ADP-glucose. ATP + D-Glucose 1-phosphate <=> Diphosphate + ADP-glucose (R00948, EC 2.7.7.27). Catalysed by glucose-1-phosphate adenylyltransferase: glgC (NNL38_22915).
4. ADP-glucose <=> Amylose. ADP-glucose + Amylose <=> ADP + Amylose (R02421, EC 2.4.1.21). Catalysed by starch synthase: glgA (NNL38_22920).
5. Amylose <=> Starch (R02110, EC 2.4.1.18). Catalysed by 1,4-alpha-glucan branching enzyme: glgB (NNL38_16785).

Lipoic acid biosynthesis, plants and bacteria, octanoyl-ACP => dihydrolipoyl-E2/H (module M00881, complete in this genome):
1. Octanoyl-[acp] <=> [Lipoyl-carrier protein E2]-N6-octanoyl-L-lysine. Octanoyl-[acp] + Lipoyl-carrier protein E2 <=> [Lipoyl-carrier protein E2]-N6-octanoyl-L-lysine + Acyl-carrier protein (R12427, EC 2.3.1.181). Catalysed by lipoyl(octanoyl) transferase: lipB (NNL38_03365).
2. [Lipoyl-carrier protein E2]-N6-octanoyl-L-lysine <=> Enzyme N6-(dihydrolipoyl)lysine. [Lipoyl-carrier protein E2]-N6-octanoyl-L-lysine + [Fe-S] cluster scaffold protein carrying a [4Fe-4S]2+ cluster + 2 S-Adenosyl-L-methionine + 2 Reduced [2Fe-2S] ferredoxin + 8 H+ <=> Enzyme N6-(dihydrolipoyl)lysine + [Fe-S] cluster scaffold protein + 2 Hydrogen sulfide + 4 Fe2+ + 2 L-Methionine + 2 5'-Deoxyadenosine + 2 Oxidized [2Fe-2S] ferredoxin (R12423, EC 2.8.1.8). Catalysed by lipoyl synthase: lipA (NNL38_03360).
3. From the substrate of step 1: Octanoyl-[acp] <=> [Glycine cleavage system H]-N6-octanoyl-L-lysine. Octanoyl-[acp] + Glycine cleavage system H <=> [Glycine cleavage system H]-N6-octanoyl-L-lysine + Acyl-carrier protein (R12428, EC 2.3.1.181). Catalysed by lipoyl(octanoyl) transferase: lipB.
4. [Glycine cleavage system H]-N6-octanoyl-L-lysine <=> Dihydrolipoylprotein. [Glycine cleavage system H]-N6-octanoyl-L-lysine + [Fe-S] cluster scaffold protein carrying a [4Fe-4S]2+ cluster + 2 S-Adenosyl-L-methionine + 2 Reduced [2Fe-2S] ferredoxin + 8 H+ <=> Dihydrolipoylprotein + [Fe-S] cluster scaffold protein + 2 Hydrogen sulfide + 4 Fe2+ + 2 L-Methionine + 2 5'-Deoxyadenosine + 2 Oxidized [2Fe-2S] ferredoxin (R12424, EC 2.8.1.8). Catalysed by lipoyl synthase: lipA.

UDP-L-FucNAc biosynthesis, UDP-GlcNAc => UDP-L-FucNAc (module M00923, complete in this genome):
1. UDP-N-acetyl-alpha-D-glucosamine <=> UDP-2-acetamido-2,6-dideoxy-beta-L-arabino-hexos-4-ulose. UDP-N-acetyl-alpha-D-glucosamine <=> UDP-2-acetamido-2,6-dideoxy-beta-L-arabino-hexos-4-ulose + H2O (R09697, EC 4.2.1.115). Catalysed by UDP-N-acetylglucosamine 4,6-dehydratase: fnlA (NNL38_11505).
2. UDP-2-acetamido-2,6-dideoxy-beta-L-arabino-hexos-4-ulose <=> UDP-2-acetamido-2,6-dideoxy-beta-L-lyxo-4-hexulose (R12553, EC 1.1.1.367). Catalysed by UDP-2-acetamido-2,6-beta-L-arabino-hexul-4-ose reductase: NNL38_11500.
3. UDP-2-acetamido-2,6-dideoxy-beta-L-lyxo-4-hexulose <=> UDP-2-acetamido-2,6-dideoxy-beta-L-talose. UDP-2-acetamido-2,6-dideoxy-beta-L-lyxo-4-hexulose + NADPH + H+ <=> UDP-2-acetamido-2,6-dideoxy-beta-L-talose + NADP+ (R12552, EC 1.1.1.367). Catalysed by UDP-2-acetamido-2,6-beta-L-arabino-hexul-4-ose reductase: NNL38_11500.
4. UDP-2-acetamido-2,6-dideoxy-beta-L-talose <=> UDP-N-acetyl-beta-L-fucosamine (R10676, EC 5.1.3.28). Catalysed by UDP-N-acetyl-L-fucosamine synthase: wecB (NNL38_11495).

Guanine ribonucleotide degradation, GMP => Urate (module M00959, complete in this genome):
1. GMP <=> Guanosine. GMP + H2O <=> Guanosine + Orthophosphate (R01227, EC 3.1.3.5). Catalysed by 5'-nucleotidase: NNL38_24035; 5'/3'-nucleotidase: surE; 5'-nucleotidase / UDP-sugar diphosphatase: ushA.
2. Guanosine <=> Guanine. Guanosine + Orthophosphate <=> Guanine + alpha-D-Ribose 1-phosphate (R02147, EC 2.4.2.1). Catalysed by purine-nucleoside phosphorylase: deoD; purine-nucleoside/S-methyl-5'-thioadenosine phosphorylase / adenosine deaminase: pgeF; purine/pyrimidine-nucleoside phosphorylase: NNL38_15005.
3. Guanine <=> Xanthine. Guanine + H2O <=> Xanthine + Ammonia (R01676, EC 3.5.4.3). Catalysed by guanine deaminase: guaD (NNL38_22055).
4. Xanthine <=> Urate. Reaction R02103 (xdhA, xdhB), as in step 7 of module M00958.

Ectoine degradation, ectoine => aspartate (module M00919, complete in this genome):
1. Ectoine <=> N(alpha)-Acetyl-L-2,4-diaminobutyrate. Ectoine + H2O <=> N(alpha)-Acetyl-L-2,4-diaminobutyrate (R09800, EC 3.5.4.44). Catalysed by ectoine hydrolase: doeA (NNL38_22795).
2. N(alpha)-Acetyl-L-2,4-diaminobutyrate <=> L-2,4-Diaminobutanoate. N(alpha)-Acetyl-L-2,4-diaminobutyrate + H2O <=> L-2,4-Diaminobutanoate + Acetate (R09801, EC 3.5.1.125). Catalysed by N2-acetyl-L-2,4-diaminobutanoate deacetylase: doeB (NNL38_22800).
3. L-2,4-Diaminobutanoate <=> L-Aspartate 4-semialdehyde. Reaction R06977 (NNL38_06085, ectB, NNL38_22815), as in step 3 of module M00033.
4. L-Aspartate 4-semialdehyde <=> L-Aspartate. L-Aspartate 4-semialdehyde + NAD+ + H2O <=> L-Aspartate + NADH + H+ (R09805, EC 1.2.1.-). Catalysed by aspartate-semialdehyde dehydrogenase: NNL38_22810.

Thiamine salvage pathway, HMP/HET => TMP (module M00899, complete in this genome):
1. 5-(2-Hydroxyethyl)-4-methylthiazole <=> 4-Methyl-5-(2-phosphooxyethyl)thiazole. ATP + 5-(2-Hydroxyethyl)-4-methylthiazole <=> ADP + 4-Methyl-5-(2-phosphooxyethyl)thiazole (R04448, EC 2.7.1.50). Catalysed by hydroxyethylthiazole kinase: thiM (NNL38_17010).
2. New starting compound: 4-Amino-5-hydroxymethyl-2-methylpyrimidine <=> 4-Amino-2-methyl-5-(phosphooxymethyl)pyrimidine. ATP + 4-Amino-5-hydroxymethyl-2-methylpyrimidine <=> ADP + 4-Amino-2-methyl-5-(phosphooxymethyl)pyrimidine (R03471, EC 2.7.1.49). Catalysed by hydroxymethylpyrimidine/phosphomethylpyrimidine kinase: thiD.
3. 4-Amino-2-methyl-5-(phosphooxymethyl)pyrimidine <=> 4-Amino-5-hydroxymethyl-2-methylpyrimidine diphosphate. Reaction R04509 (thiD), as in step 7 of module M00127.
4. 4-Amino-5-hydroxymethyl-2-methylpyrimidine diphosphate + 4-Methyl-5-(2-phosphooxyethyl)thiazole <=> Thiamin monophosphate. 4-Amino-5-hydroxymethyl-2-methylpyrimidine diphosphate + 4-Methyl-5-(2-phosphooxyethyl)thiazole <=> Diphosphate + Thiamin monophosphate (R03223, EC 2.5.1.3). Catalysed by thiamine-phosphate pyrophosphorylase: thiE.

Serine biosynthesis, glycerate-3P => serine (module M00020, complete in this genome):
1. 3-Phospho-D-glycerate <=> 3-Phosphonooxypyruvate. 3-Phospho-D-glycerate + NAD+ <=> 3-Phosphonooxypyruvate + NADH + H+ (R01513, EC 1.1.1.95). Catalysed by D-3-phosphoglycerate dehydrogenase / 2-oxoglutarate reductase: serA (NNL38_02310), NNL38_08660.
2. 3-Phosphonooxypyruvate <=> O-Phospho-L-serine. O-Phospho-L-serine + 2-Oxoglutarate <=> 3-Phosphonooxypyruvate + L-Glutamate (R04173, EC 2.6.1.52). Catalysed by phosphoserine aminotransferase: serC.
3. O-Phospho-L-serine <=> L-Serine. O-Phospho-L-serine + H2O <=> L-Serine + Orthophosphate (R00582, EC 3.1.3.3). Catalysed by phosphoserine phosphatase: serB (NNL38_12970).

Phenylalanine biosynthesis, chorismate => phenylpyruvate => phenylalanine (module M00024, complete in this genome):
1. Chorismate <=> Prephenate (R01715, EC 5.4.99.5). Catalysed by chorismate mutase / prephenate dehydratase: pheA (NNL38_02735); chorismate mutase / prephenate dehydrogenase: tyrA (NNL38_02730).
2. Prephenate <=> Phenylpyruvate. Prephenate <=> Phenylpyruvate + H2O + CO2 (R01373, EC 4.2.1.51, 4.2.1.91). Catalysed by cyclohexadienyl dehydratase: NNL38_09175; chorismate mutase / prephenate dehydratase: pheA.
3. Phenylpyruvate <=> L-Phenylalanine. L-Phenylalanine + 2-Oxoglutarate <=> Phenylpyruvate + L-Glutamate (R00694, EC 2.6.1.1, 2.6.1.57, 2.6.1.9). Catalysed by aspartate aminotransferase: NNL38_16295; histidinol-phosphate aminotransferase: hisC; aromatic-amino-acid transaminase: NNL38_05795.

Proline biosynthesis, glutamate => proline (module M00015, complete in this genome):
1. L-Glutamate <=> L-Glutamyl 5-phosphate. ATP + L-Glutamate <=> ADP + L-Glutamyl 5-phosphate (R00239, EC 2.7.2.11). Catalysed by glutamate 5-kinase: proB (NNL38_12160).
2. L-Glutamyl 5-phosphate <=> L-Glutamate 5-semialdehyde. L-Glutamate 5-semialdehyde + Orthophosphate + NADP+ <=> L-Glutamyl 5-phosphate + NADPH + H+ (R03313, EC 1.2.1.41). Catalysed by glutamate-5-semialdehyde dehydrogenase: NNL38_12155.
3. L-Glutamate 5-semialdehyde <=> (S)-1-Pyrroline-5-carboxylate. L-Glutamate 5-semialdehyde <=> (S)-1-Pyrroline-5-carboxylate + H2O (R03314). Non-enzymatic.
4. (S)-1-Pyrroline-5-carboxylate <=> L-Proline. L-Proline + NADP+ <=> (S)-1-Pyrroline-5-carboxylate + NADPH + H+ (R01251, EC 1.5.1.2). Catalysed by pyrroline-5-carboxylate reductase: proC (NNL38_02210).

Betaine biosynthesis, choline => betaine (module M00555, complete in this genome):
1. Choline <=> Betaine aldehyde. Choline + Acceptor <=> Betaine aldehyde + Reduced acceptor (R01025, EC 1.1.99.1). Catalysed by choline dehydrogenase: betA (NNL38_21110).
2. Betaine aldehyde <=> Betaine. Betaine aldehyde + NAD+ + H2O <=> Betaine + NADH + 2 H+ (R02565, EC 1.2.1.8). Catalysed by betaine-aldehyde dehydrogenase: betB (NNL38_21105). Alternatively: Betaine aldehyde + NADP+ + H2O <=> Betaine + NADPH + 2 H+ (R02566, EC 1.2.1.8). Catalysed by betaine-aldehyde dehydrogenase: betB.

Pyruvate oxidation, pyruvate => acetyl-CoA (module M00307, complete in this genome):
1. Pyruvate + Thiamin diphosphate => 2-(alpha-Hydroxyethyl)thiamine diphosphate. Pyruvate + Thiamin diphosphate <=> 2-(alpha-Hydroxyethyl)thiamine diphosphate + CO2 (R00014, EC 1.2.4.1, 2.2.1.6). Catalysed by pyruvate dehydrogenase E1 component: aceE (NNL38_01900); acetolactate synthase I/II/III large subunit: NNL38_04830, NNL38_14035, ilvG; acetolactate synthase I/III small subunit: ilvN; acetolactate synthase II small subunit: ilvM.
2. 2-(alpha-Hydroxyethyl)thiamine diphosphate + Enzyme N6-(lipoyl)lysine <=> [Dihydrolipoyllysine-residue acetyltransferase] S-acetyldihydrolipoyllysine + Thiamin diphosphate (R03270, EC 1.2.4.1). Catalysed by pyruvate dehydrogenase E1 component: aceE.
3. [Dihydrolipoyllysine-residue acetyltransferase] S-acetyldihydrolipoyllysine => Acetyl-CoA + Enzyme N6-(dihydrolipoyl)lysine. Acetyl-CoA + Enzyme N6-(dihydrolipoyl)lysine <=> CoA + [Dihydrolipoyllysine-residue acetyltransferase] S-acetyldihydrolipoyllysine (R02569, EC 2.3.1.12). Catalysed by pyruvate dehydrogenase E2 component (dihydrolipoyllysine-residue acetyltransferase): aceF (NNL38_01905).
Alternative to steps 1-3: Pyruvate <=> Acetyl-CoA. Pyruvate + CoA + NAD+ <=> Acetyl-CoA + CO2 + NADH + H+ (R00209, EC 1.2.1.104). Catalysed by pyruvate dehydrogenase E1 component: aceE; dihydrolipoyl dehydrogenase: NNL38_01065, lpdA; pyruvate dehydrogenase E2 component (dihydrolipoyllysine-residue acetyltransferase): aceF. Alternatively: 2 Reduced ferredoxin + Acetyl-CoA + CO2 + 2 H+ <=> 2 Oxidized ferredoxin + Pyruvate + CoA (R01196, EC 1.2.7.11). Catalysed by 2-oxoglutarate/2-oxoacid ferredoxin oxidoreductase subunit alpha: NNL38_18935; 2-oxoglutarate/2-oxoacid ferredoxin oxidoreductase subunit beta: NNL38_18940.
4. Enzyme N6-(dihydrolipoyl)lysine <=> Enzyme N6-(lipoyl)lysine. Reaction R07618 (NNL38_01065, lpdA), as in step 6 of module M00009.

Phosphatidylethanolamine (PE) biosynthesis, PA => PS => PE (module M00093, complete in this genome):
1. Phosphatidate <=> CDP-diacylglycerol. CTP + Phosphatidate <=> Diphosphate + CDP-diacylglycerol (R01799, EC 2.7.7.41). Catalysed by phosphatidate cytidylyltransferase: NNL38_03025.
2. CDP-diacylglycerol <=> Phosphatidylserine. CDP-diacylglycerol + L-Serine <=> CMP + Phosphatidylserine (R01800, EC 2.7.8.8). Catalysed by CDP-diacylglycerol---serine O-phosphatidyltransferase: pssA (NNL38_15165).
3. Phosphatidylserine <=> Phosphatidylethanolamine. Phosphatidylserine <=> Phosphatidylethanolamine + CO2 (R02055, EC 4.1.1.65). Catalysed by phosphatidylserine decarboxylase: asd (NNL38_14815).

Arginine biosynthesis, ornithine => arginine (module M00844, complete in this genome):
1. Carbamoyl phosphate + L-Ornithine <=> L-Citrulline. Carbamoyl phosphate + L-Ornithine <=> Orthophosphate + L-Citrulline (R01398, EC 2.1.3.3). Catalysed by ornithine carbamoyltransferase: NNL38_13790.
2. L-Citrulline + L-Aspartate <=> N-(L-Arginino)succinate. ATP + L-Citrulline + L-Aspartate <=> AMP + Diphosphate + N-(L-Arginino)succinate (R01954, EC 6.3.4.5). Catalysed by argininosuccinate synthase: NNL38_01050.
3. N-(L-Arginino)succinate <=> L-Arginine + Fumarate. N-(L-Arginino)succinate <=> Fumarate + L-Arginine (R01086, EC 4.3.2.1). Catalysed by argininosuccinate lyase / amino-acid N-acetyltransferase: argH (NNL38_01055).

UDP-QuiNAc biosynthesis, UDP-GlcNAc => UDP-QuiNAc (module M01009, complete in this genome):
1. UDP-N-acetyl-alpha-D-glucosamine <=> UDP-2-acetamido-4-dehydro-2,6-dideoxyglucose. UDP-N-acetyl-alpha-D-glucosamine <=> UDP-2-acetamido-4-dehydro-2,6-dideoxyglucose + H2O (R10266, EC 4.2.1.135). Catalysed by UDP-N-acetylglucosamine 4,6-dehydratase: NNL38_11475.
2. UDP-2-acetamido-4-dehydro-2,6-dideoxyglucose <=> UDP-2-acetamido-2,6-dideoxy-alpha-D-glucose. UDP-2-acetamido-4-dehydro-2,6-dideoxyglucose + NADPH + H+ <=> UDP-2-acetamido-2,6-dideoxy-alpha-D-glucose + NADP+ (R12556, EC 1.1.1.426). Catalysed by UDP-N-acetyl-alpha-D-quinovosamine dehydrogenase: NNL38_11485. Alternatively: UDP-2-acetamido-4-dehydro-2,6-dideoxyglucose + NADH + H+ <=> UDP-2-acetamido-2,6-dideoxy-alpha-D-glucose + NAD+ (R12760, EC 1.1.1.426). Catalysed by UDP-N-acetyl-alpha-D-quinovosamine dehydrogenase: NNL38_11485.

Cysteine biosynthesis, serine => cysteine (module M00021, complete in this genome):
1. L-Serine <=> O-Acetyl-L-serine. L-Serine + Acetyl-CoA <=> O-Acetyl-L-serine + CoA (R00586, EC 2.3.1.30). Catalysed by serine O-acetyltransferase: cysE (NNL38_00885), NNL38_11595.
2. O-Acetyl-L-serine + Hydrogen sulfide <=> L-Cysteine. O-Acetyl-L-serine + Hydrogen sulfide <=> L-Cysteine + Acetate (R00897, EC 2.5.1.47). Catalysed by cysteine synthase: cysK (NNL38_12030).

C10-C20 isoprenoid biosynthesis, bacteria (module M00364, complete in this genome):
1. Dimethylallyl diphosphate + Isopentenyl diphosphate <=> Geranyl diphosphate. Dimethylallyl diphosphate + Isopentenyl diphosphate <=> Diphosphate + Geranyl diphosphate (R01658, EC 2.5.1.1). Catalysed by farnesyl diphosphate synthase: ispA (NNL38_12320).
2. Geranyl diphosphate + Isopentenyl diphosphate <=> trans,trans-Farnesyl diphosphate. Geranyl diphosphate + Isopentenyl diphosphate <=> Diphosphate + trans,trans-Farnesyl diphosphate (R02003, EC 2.5.1.10). Catalysed by farnesyl diphosphate synthase: ispA.
3. trans,trans-Farnesyl diphosphate + Isopentenyl diphosphate <=> Geranylgeranyl diphosphate. Reaction R02061.

Glutathione biosynthesis, glutamate => glutathione (module M00118, complete in this genome):
1. L-Glutamate <=> gamma-L-Glutamyl-L-cysteine. ATP + L-Glutamate + L-Cysteine <=> ADP + Orthophosphate + gamma-L-Glutamyl-L-cysteine (R00894, EC 6.3.2.2). Catalysed by glutamate---cysteine ligase: gshA (NNL38_02655).
2. gamma-L-Glutamyl-L-cysteine <=> Glutathione. ATP + gamma-L-Glutamyl-L-cysteine + Glycine <=> ADP + Orthophosphate + Glutathione (R00497, EC 6.3.2.3). Catalysed by glutathione synthase: gshB (NNL38_02240), gshB (NNL38_22495).

Benzene degradation, benzene => catechol (module M00548, complete in this genome):
1. Benzene <=> Phenol. Benzene + Oxygen + NADH + H+ <=> Phenol + NAD+ + H2O (R10042, EC 1.14.13.244). Catalysed by phenol/toluene 2-monooxygenase (NADH) P3/A3: NNL38_21605; phenol/toluene 2-monooxygenase (NADH) P1/A1: NNL38_21595; phenol/toluene 2-monooxygenase (NADH) P2/A2: NNL38_21600; phenol/toluene 2-monooxygenase (NADH) P4/A4: NNL38_21610; phenol/toluene 2-monooxygenase (NADH) P5/A5: NNL38_21615; phenol/toluene 2-monooxygenase (NADH) P0/A0: NNL38_21590.
2. Phenol <=> Catechol. Phenol + Oxygen + NADH + H+ <=> Catechol + NAD+ + H2O (R10043, EC 1.14.13.244). Catalysed by phenol/toluene 2-monooxygenase (NADH) P3/A3: NNL38_21605; phenol/toluene 2-monooxygenase (NADH) P1/A1: NNL38_21595; phenol/toluene 2-monooxygenase (NADH) P2/A2: NNL38_21600; phenol/toluene 2-monooxygenase (NADH) P4/A4: NNL38_21610; phenol/toluene 2-monooxygenase (NADH) P5/A5: NNL38_21615; phenol/toluene 2-monooxygenase (NADH) P0/A0: NNL38_21590.

Phosphate acetyltransferase-acetate kinase pathway, acetyl-CoA => acetate (module M00579, complete in this genome):
1. Acetyl-CoA <=> Acetyl phosphate. Acetyl-CoA + Orthophosphate <=> CoA + Acetyl phosphate (R00230, EC 2.3.1.8). Catalysed by phosphate acetyltransferase: pta (NNL38_09540); phosphate acetyltransferase: pta (NNL38_03785); putative phosphotransacetylase: NNL38_10075.
2. Acetyl phosphate <=> Acetate. ATP + Acetate <=> ADP + Acetyl phosphate (R00315, EC 2.7.2.1). Catalysed by acetate kinase: NNL38_03790, NNL38_19715.

Glycogen degradation, glycogen => glucose-6P (module M00855, complete in this genome):
1. Starch <=> D-Glucose 1-phosphate. Starch + Orthophosphate <=> Amylose + D-Glucose 1-phosphate (R02111, EC 2.4.1.1). Catalysed by glycogen phosphorylase: NNL38_16795; 4-alpha-glucanotransferase: malQ (NNL38_16790); pullulanase: pulA (NNL38_18325).
2. D-Glucose 1-phosphate <=> D-Glucose 6-phosphate (R08639, EC 5.4.2.2). Catalysed by phosphoglucomutase: pgm (NNL38_04425).

Proline degradation, proline => glutamate (module M00970, complete in this genome):
1. L-Proline <=> (S)-1-Pyrroline-5-carboxylate. L-Proline + Quinone <=> (S)-1-Pyrroline-5-carboxylate + Hydroquinone (R01253, EC 1.5.5.2). Catalysed by RHH-type transcriptional regulator, proline utilization regulon repressor / proline dehydrogenase / delta 1-pyrroline-5-carboxylate dehydrogenase: putA (NNL38_19670).
2. (S)-1-Pyrroline-5-carboxylate <=> L-Glutamate 5-semialdehyde. L-Glutamate 5-semialdehyde <=> (S)-1-Pyrroline-5-carboxylate + H2O (R03314). Non-enzymatic.
3. L-Glutamate 5-semialdehyde <=> L-Glutamate. L-Glutamate 5-semialdehyde + NADP+ + H2O <=> L-Glutamate + NADPH + H+ (R13148, EC 1.2.1.88). Catalysed by RHH-type transcriptional regulator, proline utilization regulon repressor / proline dehydrogenase / delta 1-pyrroline-5-carboxylate dehydrogenase: putA.

GDP-L-Fuc biosynthesis, GDP-Man => GDP-L-Fuc (module M01016, complete in this genome):
1. GDP-mannose <=> GDP-4-dehydro-6-deoxy-D-mannose. GDP-mannose <=> GDP-4-dehydro-6-deoxy-D-mannose + H2O (R00888, EC 4.2.1.47). Catalysed by GDPmannose 4,6-dehydratase: gmd (NNL38_17980).
2. GDP-4-dehydro-6-deoxy-D-mannose <=> GDP-L-fucose. GDP-L-fucose + NADP+ <=> GDP-4-dehydro-6-deoxy-D-mannose + NADPH + H+ (R05692, EC 1.1.1.271). Catalysed by GDP-L-fucose synthase: NNL38_17985.

UDP-ManNAcA biosynthesis, UDP-GlcNAc => UDP-ManNAcA (module M01014, complete in this genome):
1. UDP-N-acetyl-alpha-D-glucosamine <=> UDP-N-acetyl-D-mannosamine (R00420, EC 5.1.3.14). Catalysed by UDP-N-acetylglucosamine 2-epimerase (non-hydrolysing): wecB (NNL38_09720), wecB (NNL38_11610).
